sve_target_model_sco (kaist-sbml/gem): genome-scale metabolic model of an organism or community that the file does not name
File sve_target_model_sco.xml in the GitHub repository kaist-sbml/gem.

The model has 2031 reactions, 2020 metabolites and 1684 genes. Metabolites by compartment: cytoplasm 1620, extracellular 400.

Subsystems (reactions, genes):
- Cell Envelope Biosynthesis: 232, 86
- Exchange: 205, 0
- Cofactor and Prosthetic Group Biosynthesis: 194, 187
- Glycerophospholipid Metabolism: 188, 19
- Transport, Membrane: 161, 328
- Nucleotide Salvage Pathway: 99, 45
- Alternate Carbon Metabolism: 84, 149
- Membrane Lipid Metabolism: 45, 61
- Inorganic Ion Transport and Metabolism: 44, 131
- Arginine and Proline Metabolism: 35, 70
- Pyrimidine metabolism: 34, 30
- Valine, Leucine, and Isoleucine Metabolism: 31, 72
- Metabolism of xenobiotics by cytochrome P450: 29, 16
- Tyrosine, Tryptophan, and Phenylalanine Metabolism: 28, 38
- Glycolysis/Gluconeogenesis: 21, 40
- Purine and Pyrimidine Biosynthesis: 21, 24
- Threonine and Lysine Metabolism: 18, 58
- tRNA Charging: 18, 25
- Purine metabolism: 18, 24
- Methionine Metabolism: 17, 22
- Oxidative Phosphorylation: 16, 80
- Arginine and proline metabolism: 16, 24
- Pentose Phosphate Pathway: 15, 22
- Unassigned: 14, 44
- Histidine Metabolism: 13, 16
- Galactose metabolism: 13, 7
- Amino sugar and nucleotide sugar metabolism: 13, 20
- Cysteine Metabolism: 11, 20
- Tyrosine metabolism: 11, 6
- Tryptophan metabolism: 11, 14
- Citric Acid Cycle: 10, 25
- Murein Biosynthesis: 10, 9
- Murein Recycling: 10, 6
- Valine, leucine and isoleucine degradation: 10, 14
- Steroid hormone biosynthesis: 9, 2
- Chlorocyclohexane and chlorobenzene degradation: 9, 3
- Anaplerotic Reactions: 8, 10
- Folate Metabolism: 8, 36
- Glycine and Serine Metabolism: 8, 13
- Fructose and mannose metabolism: 8, 10
- Starch and sucrose metabolism: 8, 19
- Cysteine and methionine metabolism: 8, 12
- Chloroalkane and chloroalkene degradation: 8, 3
- Alanine and Aspartate Metabolism: 7, 25
- Inositol Phosphate Metabolism: 7, 8
- Pyruvate Metabolism: 7, 16
- Glycine, serine and threonine metabolism: 7, 6
- alpha-Linolenic acid metabolism: 7, 19
- Glycolysis / Gluconeogenesis: 7, 5
- Propanoate Metabolism: 6, 31
- Glycerophospholipid metabolism: 6, 16
- Ascorbate and aldarate metabolism: 6, 5
- Glycerolipid metabolism: 6, 11
- Drug metabolism - other enzymes: 6, 5
- Glutamate Metabolism: 5, 6
- Teichoic Acid Biosynthesis: 5, 0
- Sphingolipid metabolism: 5, 9
- Biosynthesis of unsaturated fatty acids: 5, 3
- Pentose and glucuronate interconversions: 5, 4
- Glutathione metabolism: 5, 25
- Streptomycin biosynthesis: 5, 6
- Fatty acid biosynthesis: 5, 15
- Porphyrin and chlorophyll metabolism: 5, 10
- Ether lipid metabolism: 5, 17
- Benzoate Metabolism: 4, 5
- Histidine metabolism: 4, 4
- Propanoate metabolism: 4, 4
- Lysine degradation: 4, 4
- Drug metabolism - cytochrome P450: 4, 15
- beta-Alanine metabolism: 4, 11
- Flavonoid biosynthesis: 4, 1
- Phenylalanine metabolism: 4, 10
- Biotin metabolism: 4, 11
- Thiamine metabolism: 4, 16
- Glycosaminoglycan degradation: 4, 3
- Butanoate Metabolism: 3, 9
- Nitrogen Metabolism: 3, 22
- Tropane, piperidine and pyridine alkaloid biosynthesis: 3, 4
- Geraniol degradation: 3, 8
- Inositol phosphate metabolism: 3, 6
- Limonene and pinene degradation: 3, 8
- Penicillin and cephalosporin biosynthesis: 3, 7
- Pyruvate metabolism: 3, 3
- Steroid degradation: 3, 2
- Carotenoid biosynthesis: 3, 2
- Glyoxylate and dicarboxylate metabolism: 3, 4
- Fluorobenzoate degradation: 3, 2
- Nicotinate and nicotinamide metabolism: 3, 42
- Alanine, aspartate and glutamate metabolism: 3, 3
- Glyoxylate Metabolism: 2, 5
- D-Arginine and D-ornithine metabolism: 2, 1
- Fatty acid degradation: 2, 2
- Fatty acid elongation: 2, 8
- Naphthalene degradation: 2, 1
- Phosphonate and phosphinate metabolism: 2, 1
- Caffeine metabolism: 2, 4
- Benzoate degradation: 2, 2
- Aminobenzoate degradation: 2, 4
- Zeatin biosynthesis: 2, 4
- Methane metabolism: 2, 3
- Selenocompound metabolism: 2, 2
- Glycosphingolipid biosynthesis - globo series: 2, 5
- Sulfur metabolism: 2, 3
- Glycosphingolipid biosynthesis - ganglio series: 2, 2
- Peptidoglycan biosynthesis: 2, 2
- Linoleic acid metabolism: 2, 12
- Primary bile acid biosynthesis: 2, 2
- Biosynthesis of siderophore group nonribosomal peptides: 1, 3
- Arachidonic acid metabolism: 1, 11
- One carbon pool by folate: 1, 1
- Retinol metabolism: 1, 1
- Various types of N-glycan biosynthesis: 1, 1
- Styrene degradation: 1, 1
- Pentose phosphate pathway: 1, 1
- Other types of O-glycan biosynthesis: 1, 1
- Caprolactam degradation: 1, 1
- Aminoacyl-tRNA biosynthesis: 1, 3
- Toluene degradation: 1, 1
- Sesquiterpenoid and triterpenoid biosynthesis: 1, 1
- Phenylalanine, tyrosine and tryptophan biosynthesis: 1, 1
- Terpenoid backbone biosynthesis: 1, 2
- Nitrotoluene degradation: 1, 3
- Riboflavin metabolism: 1, 1
- Ethylbenzene degradation: 1, 1
- Isoquinoline alkaloid biosynthesis: 1, 1

Biomass reaction S. coelicolor biomass objective function - with 75.7 GAM estimate: 0.000227 Triacylglycerol (tripentadecanoyl, n-C15:0) + 0.000764 phosphatidylethanolamine (diisotetradecanoyl, iso-C14:0) + 0.002236 Siroheme + 5.9e-05 phosphatidylinositol (diisotetradecanoyl, iso-C14:0) + 0.001026 phosphatidylethanolamine (dihexadec-9enoyl, n-C16:1) + 0.004581 5,6,7,8-Tetrahydrofolate + 0.00416 Triacylglycerol (trihexadecanoyl, n-C16:0) + 0.000658 Mn2+ + 0.002184 phosphatidylethanolamine (diisopentadecanoyl, iso-C15:0) + 0.004614 Triacylglycerol (triisohexadecanoyl, iso-C16:0) + 0.002592 Flavin adenine dinucleotide oxidized + 0.002744 Nicotinamide adenine dinucleotide phosphate + 0.08069 L-Cysteine + 0.005397 Riboflavin + 0.003536 glycerol teichoic acid (n=25), unlinked, unsubstituted + 0.25085 L-Glutamate + 0.00274 Nicotinamide adenine dinucleotide phosphate - reduced + 0.0708 L-Lysine + 0.007428 Fe3+ + 0.002387 Heme A + 0.012379 Ammonium + 0.0002 1,2-dihexadec-9-enoyl-sn-glycerol 3-phosphate + 0.18599 L-Aspartate + 0.03275 L-Tryptophan + 0.00446 5,10-Methylenetetrahydrofolate + 0.004185 mycothiol (reduced) + 0.12059 L-Methionine + 0.37332 L-Proline + 0.000218 phosphatidylethanolamine (dipentadecanoyl, n-C15:0) + 0.13981 L-Leucine + 0.003933 Triacylglycerol (triante-isopentadecanoyl, ante-iso-C15:0) + 0.00097 cardiolipin (ante-isotetraheptadecanoyl, ante-iso-C17:0) + 0.083227 UDP-N-acetyl-D-glucosamine + 0.10035 GTP + 0.154187 Glycogen + 0.18569 potassium + 0.001616 phosphatidylethanolamine (diisoheptadecanoyl, iso-C17:0) + 0.001068 Triacylglycerol (trihexadec-9-enoyl, n-C16:1) + 0.042326 dTTP + 0.60978 L-Alanine + 0.003536 glycerol teichoic acid (n=25), unlinked, D-ala substituted + 0.022527 Putrescine + 6.8e-05 1,2-ditetradecanoyl-sn-glycerol 3-phosphate + 0.26691 L-Threonine + 0.000213 cardiolipin (isotetratetradecanoyl, iso-C14:0) + 0.010787 lipoate (protein bound) + 0.003778 phosphatidylethanolamine (diante-isopentadecanoyl, ante-iso-C15:0) + 0.000796 Triacylglycerol (triisotetradecanoyl, iso-C14:0) + 0.003306 Protoheme + 0.008253 magnesium + 0.000349 phosphatidylethanolamine (ditetradecanoyl, n-C14:0) + 0.004431 5-Methyltetrahydrofolate + 0.000674 Cu2+ + 0.000364 Triacylglycerol (tritetradecanoyl, n-C14:0) + 0.004126 Sulfate + 0.006388 Fe2+ + 0.00061 cardiolipin (isotetrapentadecanoyl, iso-C15:0) + 4.2e-05 1,2-dipentadecanoyl-sn-glycerol 3-phosphate + 0.000324 Zinc + 0.00235 molybdopterin guanine dinucleotide + 0.002273 Triacylglycerol (triisopentadecanoyl, iso-C15:0) + 0.22152 L-Valine + 1.7e-05 phosphatidylinositol (dipentadecanoyl, n-C15:0) + 0.003536 glycerol teichoic acid (n=25), unlinked, glucose substituted + 0.02984 two linked disacharide tetrapeptide murein units (uncrosslinked, middle of chain) + 0.009842 Spermine + 0.016297 dATP + 0.001286 Adenosylcobalamin + 0.001238 cardiolipin (isotetrahexadecanoyl, iso-C16:0) + 75.8105 ATP + 0.00031 phosphatidylinositol (dihexadecanoyl, n-C16:0) + 0.000169 phosphatidylinositol (diisopentadecanoyl, iso-C15:0) + 0.06539 L-Tyrosine + 0.013699 Spermidine + 6.1e-05 cardiolipin (tetrapentadecanoyl, n-C15:0) + 0.21339 L-Serine + 0.042326 dCTP + 0.000269 phosphatidylinositol (diante-isoheptadecanoyl, ante-iso-C17:0) + 0.008349 Biotin + 0.001682 Triacylglycerol (triisoheptadecanoyl, iso-C17:0) + 0.24831 L-Isoleucine + 0.000344 phosphatidylinositol (diisohexadecanoyl, iso-C16:0) + 8e-05 phosphatidylinositol (dihexadec-9enoyl, n-C16:1) + 0.000735 1,2-diante-isopentadecanoyl-sn-glycerol 3-phosphate + 2.4e-05 Co2+ + 0.002427 Heme O + 0.001116 cardiolipin (tetrahexadecanoyl, n-C16:0) + 0.003472 phosphatidylethanolamine (diante-isoheptadecanoyl, ante-iso-C17:0) + 0.13226 CTP + 0.00258 Menaquinol 9 + 0.07991 L-Histidine + 0.019494 1,5-Diaminopentane + 7e-06 Molybdate + 0.030136 two disacharide linked murein units, tetrapeptide corsslinked tetrapeptide (A2pm->D-ala) (middle of chain) + 0.000676 1,2-diante-isoheptadecanoyl-sn-glycerol 3-phosphate + 0.17554 UTP + 0.000451 cardiolipin (isotetraheptadecanoyl, iso-C17:0) + 0.004952 Chloride + 0.000287 cardiolipin (tetrahexadec-9-enoyl, n-C16:1) + 0.016297 dGTP + 2.7e-05 phosphatidylinositol (ditetradecanoyl, n-C14:0) + 0.008287 Pyridoxal 5'-phosphate + 0.001055 cardiolipin (ante-isotetrapentadecanoyl, ante-iso-C15:0) + 0.011698 [2Fe-2S] iron-sulfur cluster + 0.000293 phosphatidylinositol (diante-isopentadecanoyl, ante-iso-C15:0) + 0.000149 1,2-diisotetradecanoyl-sn-glycerol 3-phosphate + 0.13521 L-Phenylalanine + 0.000307 nickel + 0.005849 [4Fe-4S] iron-sulfur cluster + 0.10195 L-Arginine + 0.00481 Thiamine diphosphate + 0.000778 1,2-dihexadecanoyl-sn-glycerol 3-phosphate + 0.003062 Nicotinamide adenine dinucleotide - reduced + 0.000425 1,2-diisopentadecanoyl-sn-glycerol 3-phosphate + 0.55317 Glycine + 0.18343 L-Asparagine + 0.005085 S-Adenosyl-L-methionine + 0.166453 UDPgalactose + 9.8e-05 cardiolipin (tetratetradecanoyl, n-C14:0) + 71.6244 H2O + 0.002198 Undecaprenyl diphosphate + 0.003066 Nicotinamide adenine dinucleotide + 0.004952 Calcium + 0.000863 1,2-diisohexadecanoyl-sn-glycerol 3-phosphate + 0.004309 10-Formyltetrahydrofolate + 0.000125 phosphatidylinositol (diisoheptadecanoyl, iso-C17:0) + 0.003614 Triacylglycerol (triante-isoheptadecanoyl, ante-iso-C17:0) + 0.001282 bis-molybdopterin guanine dinucleotide + 0.003997 phosphatidylethanolamine (dihexadecanoyl, n-C16:0) + 0.087643 Trehalose + 0.1418 L-Glutamine + 0.00266 Coenzyme A + 0.000314 1,2-diisoheptadecanoyl-sn-glycerol 3-phosphate + 0.004433 phosphatidylethanolamine (diisohexadecanoyl, iso-C16:0) => 0.635847 Diphosphate + 75.7 ADP + 75.7 Phosphate + 0.24968 UDP + 76.5855 H+